Pathway: Two-component system - Corynebacterium diphtheriae VA01
KEGG pathway cdv02020
Organism: Corynebacterium diphtheriae VA01 (Prokaryotes > Bacteria > Actinomycetota > Corynebacterium)
Genes are placed on KEGG's reference pathway by orthology. The organism may not use every step.
Class: Environmental Information Processing > Signal transduction

Two-component signal transduction systems enable bacteria to sense, respond, and adapt to changes in their environment or in their intracellular state. Each two-component system consists of a sensor protein-histidine kinase (HK) and a response regulator (RR). In the prototypical two-component pathway, the sensor HK phosphorylates its own conserved His residue in response to a signal(s) in the environment. Subsequently, the phosphoryl group of HK is transferred onto a specific Asp residue on the RR. The activated RR can then effect changes in cellular physiology, often by regulating gene expression. Two-component pathways thus often enable cells to sense and respond to stimuli by inducing changes in transcription.

## Interactions and regulation (reference wiring, genes placed by orthology)
Orthophosphate is linked to CDVA01_0283 [senX3] (relation type not given).
CDVA01_0283 [senX3] activates CDVA01_0284 [regX3] by phosphorylation.
CDVA01_0284 [regX3] induces expression of pstS and CDVA01_0283 [senX3].
mprB activates mprA by phosphorylation.
mprA induces expression of CDVA01_0735 [pepD].
mtrB activates mtrA by phosphorylation.
mtrA induces expression of dnaA.
glnD activates glnK.

## Genes
CDVA01_0283: two-component system sensor histidine kinase [K07768; EC 2.7.13.3]
CDVA01_0284: two-component system response regulator [K07776]
pstS (CDVA01_1756): phosphate-binding protein pstS [K02040]
ctaA (CDVA01_1169): cytochrome aa3 controlling protein [K02259; EC 1.17.99.9]
mprB (CDVA01_0734): two-component system sensor histidine kinase [K07653; EC 2.7.13.3]
mprA (CDVA01_0733): two-component system response regulator MprA [K07669]
CDVA01_0735: putative serine protease [K08372; EC 3.4.21.-]
mtrB (CDVA01_0581): two-component system sensor histidine kinase [K07654; EC 2.7.13.3]
mtrA (CDVA01_0580): two-component system response regulator [K07670]
dnaA (CDVA01_0001): chromosomal replication initiation protein [K02313]
CDVA01_0054: ABC transporter ATP-binding protein [K20490]
CDVA01_0053: putative membrane protein [K20491]
CDVA01_0724: putative citrate lyase [K01644; EC 4.1.3.34]
dcuB (CDVA01_1069): anaerobic C4-dicarboxylate transporter [K07792]
narG (CDVA01_0390): nitrate reductase alpha subunit [K00370; EC 1.7.5.1, 1.7.99.-]
narH (CDVA01_0389): nitrate reductase beta subunit [K00371; EC 1.7.5.1, 1.7.99.-]
narI (CDVA01_0387): Nitrate reductase gamma subunit [K00374; EC 1.7.5.1, 1.7.99.-]
CDVA01_0388: Nitrate reductase delta subunit [K00373]
uhpT (CDVA01_2074): sugar phosphate antiporter [K07784]
CDVA01_0214: hypothetical protein [K02283; EC 7.4.2.8]
CDVA01_0215: putative membrane protein [K12510]
glnD (CDVA01_1410): PII uridylyl-transferase [K00990; EC 2.7.7.59]
glnK (CDVA01_1411): nitrogen regulatory protein PII [K04751]
glnA1 (CDVA01_1517): glutamine synthetase I [K01915; EC 6.3.1.2]
glnA2 (CDVA01_1530): glutamine synthetase II [K01915; EC 6.3.1.2]
CDVA01_0558: hydrogenase small subunit [K06282; EC 1.12.99.6]
CDVA01_0559: putative uptake hydrogenase large subunit [K06281; EC 1.12.99.6]
glxR (CDVA01_0203): CRP/Fnr-family transcriptional regulator [K10914]
CDVA01_1745: putative cytochrome ubiquinol oxidase subunit [K00425; EC 7.1.1.7]
CDVA01_1746: putative cytochrome ubiquinol oxidase subunit [K00426; EC 7.1.1.7]
ptpA (CDVA01_1543): protein-tyrosine-phosphatase [K25307; EC 3.1.3.48]

## Compounds on the reference map, across all species
Oxygen; Orthophosphate; L-Glutamate; D-Glucose; Manganese; Oxaloacetate; Zinc cation; Succinate; L-Aspartate; L-Glutamine; Copper; Nitrite; D-Glucose 6-phosphate; Fumarate; (S)-Malate; Citrate; Acetoacetate; CO; Potassium cation; Nitrate; Hydrogen; Nickel; Magnesium cation; Ubiquinone; Nitric oxide; L-Noradrenaline; Nitrogen; L-Adrenaline; Menaquinone; L-Fucose; Trimethylamine N-oxide; Bacitracin; Tetrathionate; (3R)-3-Hydroxydodecanoyl-[acyl-carrier protein]; 2-Demethylmenaquinone; Fe-enterobactin; Vancomycin; Lead; Polymyxin B; N-(3-(S)-Hydroxybutyryl)homoserine lactone; 3-Hydroxy-palmitic acid methyl ester; Ramoplanin A2; Colistin sulfate; Fe3+; AI-2; 3',5'-Cyclic diGMP; CAI-1; 12-Methyltetradecanoic acid; cis-11-Methyl-2-dodecenoic acid; AIP-1; CSP; AIP-2; AIP-3; AIP-4; AgrD1 peptide

## Related pathways
Oxidative phosphorylation; Peptidoglycan biosynthesis; Nitrogen metabolism; Bacterial secretion system
